AGORA2 Streptococcus mutans SF1: Lysine metabolism
Organism: Streptococcus mutans SF1
11 reactions and 12 genes.

1. Lysine biosynthesis AAA pathway 2/AcetylCoA to Lysine (ACCOALYS2)
   N2-Acetyl-L-aminoadipyl-delta-phosphate + NADPH => N2-Acetyl-L-aminoadipate semialdehyde + NADP+ + phosphate  (cytosol)
   Genes: WP_002264294.1 or SMU80_RS02695

2. N2-(D-1-carboxylethyl)-L-lysine:NADP+ oxidoreductase (L-lysine-forming) (CELYSOR)
   H2O + Lysopine + NADP+ <=> H+ + L-lysine + NADPH + Pyruvate  (cytosol)
   Genes: WP_002263447.1 or SMU80_RS00725

3. 4-hydroxy-tetrahydrodipicolinate synthase (4HTHDS)
   L-Aspartate 4-semialdehyde + Pyruvate <=> 4-hydroxy-tetrahydrodipicolinate + H2O + H+  (cytosol)
   Genes: 857121.3.538.peg

4. 4-hydroxy-tetrahydrodipicolinate reductase (4HTHDR)
   4-hydroxy-tetrahydrodipicolinate + H+ + NADH <=> H2O + NAD+ + 2,3,4,5-Tetrahydrodipicolinate  (cytosol)
   Genes: 857121.3.1876.peg

5. L,L-diaminopimelate aminotransferase (irreversible) (26DAPLLATi)
   L-glutamate + H2O + H+ + 2,3,4,5-Tetrahydrodipicolinate => LL-2,6-Diaminoheptanedioate + 2-Oxoglutarate  (cytosol)
   Genes: 857121.3.1800.peg

6. diaminopimelate epimerase (DAPE), EC 5.1.1.7
   LL-2,6-Diaminoheptanedioate <=> meso-2,6-Diaminoheptanedioate  (cytosol)
   Genes: I6L88_RS05240

7. Acetyl-L,L-diaminopimelate aminotransferase (ACEDIPIT), EC 2.6.1.-
   2-Oxoglutarate + N6-Acetyl-LL-2,6-diaminoheptanedioate <=> N Acetyl L 2 amino 6 oxopimelate + L-glutamate  (cytosol)
   Genes: 857121.3.1687.peg

8. N6-(L-1,3-Dicarboxypropyl)-L-lysine:NAD+ oxidoreductase (SACCRPOR)
   H2O + NAD+ + L-saccharopinate(1-) <=> L-allysine + L-glutamate + H+ + NADH  (cytosol)
   Genes: I6L88_RS03120

9. 2,3,4,5-Tetrahydrodipicolinate:NAD+ oxidoreductase (THDPOR)
   NAD+ + 2,3,4,5-Tetrahydrodipicolinate <=> 2,3-Dihydrodipicolinate + H+ + NADH  (cytosol)
   Genes: WP_002278320.1

10. dihydrodipicolinate reductase (NADPH) (DHDPRy), EC 1.3.1.26
   2,3-Dihydrodipicolinate + H+ + NADPH => NADP+ + 2,3,4,5-Tetrahydrodipicolinate  (cytosol)
   Genes: WP_002278320.1

11. N-acetyl-L,L-diaminopimelate deacetylase irreversible (DAPDAi)
   H2O + N6-Acetyl-LL-2,6-diaminoheptanedioate => LL-2,6-Diaminoheptanedioate + Acetate  (cytosol)
   Genes: SMU80_RS08500